Cardiolipin Biosynthesis CL(11:0/18:2(9Z,11Z)/22:0/i-22:0) (SMP0185307)

Organism: Homo sapiens
Category: Metabolite Pathway / Metabolic

Description:
Cardiolipin (CL) is an important component of the inner mitochondrial membrane where it constitutes about 20% of the total lipid composition. It is essential for the optimal function of numerous enzymes that are involved in mitochondrial energy metabolism (Wikipedia). Cardiolipin biosynthesis occurs mainly in the mitochondria, but there also exists an alternative synthesis route for CDP-diacylglycerol that takes place in the endoplasmic reticulum. This second route may supplement this pathway. All membrane-localized enzymes are coloured dark green in the image. First, dihydroxyacetone phosphate (or glycerone phosphate) from glycolysis is used by the cytosolic enzyme glycerol-3-phosphate dehydrogenase [NAD(+)] to synthesize sn-glycerol 3-phosphate. Second, the mitochondrial outer membrane enzyme glycerol-3-phosphate acyltransferase esterifies an acyl-group to the sn-1 position of sn-glycerol 3-phosphate to form 1-acyl-sn-glycerol 3-phosphate (lysophosphatidic acid or LPA). Third, the enzyme 1-acyl-sn-glycerol-3-phosphate acyltransferase converts LPA into phosphatidic acid (PA or 1,2-diacyl-sn-glycerol 3-phosphate) by esterifying an acyl-group to the sn-2 position of the glycerol backbone. PA is then transferred to the inner mitochondrial membrane to continue cardiolipin synthesis. Fourth, magnesium-dependent phosphatidate cytidylyltransferase catalyzes the conversion of PA into CDP-diacylglycerol. Fifth, CDP-diacylglycerol--glycerol-3-phosphate 3-phosphatidyltransferase synthesizes phosphatidylglycerophosphate (PGP). Sixth, phosphatidylglycerophosphatase and protein-tyrosine phosphatase dephosphorylates PGP to form phosphatidylglycerol (PG). Last, cardiolipin synthase catalyzes the synthesis of cardiolipin by transferring a phosphatidyl group from a second CDP-diacylglycerol to PG. It requires a divalent metal cation cofactor.

References:
PMID 16678169, PMID 21173190, PMID 22409430, PMID 18238778, PMID 16460752, PMID 24549054, PMID 7772607, PMID 14702039, PMID 17974005